Path2Models BMID000000141215: Nitrogen metabolism
Organism: Acetobacter pasteurianus IFO 3283-26
12 reactions and 12 genes.
The model assigns no subsystems; reactions are grouped by the KEGG pathway of their KEGG reaction, so a group may be only a fragment of its pathway. Arrows are two-way because the pipeline did not curate directions.

1. L-Glutamate:ammonia ligase (ADP-forming), EC 6.3.1.2
   H(+) + L-glutamine zwitterion + ADP + phosphate ⇌ NH4(+) + ATP + L-glutamate  (intracellular)
   Genes: APA26_06310
   KEGG R00253

2. L-Glutamate:NADP+ oxidoreductase (transaminating), EC 1.4.1.13
   H(+) + 2-oxoglutarate + L-glutamine zwitterion + NADPH ⇌ NADP(+) + 2 L-glutamate  (intracellular)
   Genes: APA26_19810 or APA26_19820 or APA26_21620 or APA26_19530 or APA26_19540 or APA26_20750 or APA26_17360
   KEGG R00114

3. L-glutamate:NAD+ oxidoreductase (transaminating), EC 1.4.1.14
   H(+) + NADH(2-) + 2-oxoglutarate + L-glutamine zwitterion ⇌ NAD(+) + 2 L-glutamate  (intracellular)
   Genes: APA26_19810 or APA26_19820 or APA26_21620 or APA26_19530 or APA26_19540 or APA26_20750 or APA26_17360
   KEGG R00093

4. L-glutamate:NAD+ oxidoreductase (deaminating), EC 1.4.1.2, 1.4.1.3, 1.4.1.4
   H2O + NAD(+) + L-glutamate ⇌ H(+) + NADH(2-) + NH4(+) + 2-oxoglutarate  (intracellular)
   Genes: APA26_19530 or APA26_19540 or APA26_19810 or APA26_19820 or APA26_20750 or APA26_21620
   KEGG R00243

5. L-Glutamate:NADP+ oxidoreductase (deaminating), EC 1.4.1.13, 1.4.1.2, 1.4.1.3, 1.4.1.4
   H2O + NADP(+) + L-glutamate ⇌ H(+) + NH4(+) + 2-oxoglutarate + NADPH  (intracellular)
   Genes: APA26_19530 or APA26_19540 or APA26_19810 or APA26_19820 or APA26_20750 or APA26_21620
   KEGG R00248

6. Formamide amidohydrolase, EC 3.5.1.49
   formamide + H2O ⇌ NH4(+) + formate  (intracellular)
   Genes: APA26_01550
   KEGG R00524

7. NIRBD-RXN.c, EC 1.6.6.-, 1.7.1.4
   5 H(+) + 3 NADH(2-) + nitrite ⇌ NH4(+) + 2 H2O + 3 NAD(+)  (intracellular)
   Genes: APA26_42110
   KEGG R00787

8. Nitrite reductase (NAD(P)H), EC 1.7.1.4
   5 H(+) + nitrite + 3 NADPH ⇌ NH4(+) + 2 H2O + 3 NADP(+)  (intracellular)
   Genes: APA26_42110
   KEGG R00789

9. Ammonia:ferredoxin oxidoreductase, EC 1.7.7.1
   7 H(+) + nitrite + 6 reduced ferredoxin ⇌ NH4(+) + 6 oxidized ferredoxin + 2 H2O  (intracellular)
   Genes: APA26_42110
   KEGG R00790

10. ammonia:ferricytochrome-c oxidoreductase, EC 1.7.2.2
   6 H(+) + nitrite + 6 ferrocytochrome c ⇌ NH4(+) + 2 H2O + 6 ferricytochrome c  (intracellular)
   Genes: APA26_42110
   KEGG R05712

11. ethylnitronate:oxygen 2-oxidoreductase (nitrite-forming), EC 1.13.12.16
   H(+) + nitrite + H2O + flavin mononucleotide + acetaldehyde ⇌ FMNH2 + nitroethane + dioxygen  (intracellular)
   Genes: APA26_15140
   KEGG R00025

12. carbonate hydro-lyase (carbon-dioxide-forming), EC 1.6.5.4, 4.2.1.1
   H(+) + bicarbonate ⇌ CO(2) + H2O  (intracellular)
   Genes: APA26_06410
   KEGG R00132, R10092

Genes: APA26_19810, APA26_19820, APA26_21620, APA26_19530, APA26_19540, APA26_20750, APA26_17360, APA26_06310, APA26_01550, APA26_15140, APA26_42110, APA26_06410